One subsystem of HOT1A3_5OrMore_nogap_model_SEED_model (wosnat/HOT1A3-model), a genome-scale metabolic model of an organism or community that the file does not name: 4 reactions and 4 genes.
The model file names no subsystems; reactions are grouped by the subsystem or pathway that their identifiers have in BiGG, VMH, KEGG or MetaCyc, so a group may be only a fragment of its pathway.

reaction | equation | compartment | EC | gene rule | PMID
6 Carboxyhexanoyl CoA L alanine C carboxyhexanoyltransferase decarboxylating | L-Alanine + H+ + Pimeloyl-CoA -> CoA + CO2 + 8-Amino-7-oxononanoate | cytosol_0 | 2.3.1.47 | ACZ81_RS06670 | -
S-Adenosyl-L-methionine:8-amino-7-oxononanoate aminotransferase | S-Adenosyl-L-methionine + 8-Amino-7-oxononanoate <-> 7-8-Diaminononanoate + S-Adenosyl-4-methylthio-2-oxobutanoate | cytosol_0 | 2.6.1.62 | ACZ81_RS06660 | -
7,8-Diaminononanoate:carbon-dioxide cyclo-ligase | ATP + CO2 + 7-8-Diaminononanoate -> ADP + Phosphate + 3 H+ + Dethiobiotin | cytosol_0 | 6.3.3.3 | ACZ81_RS06680 | -
pimelyl acyl carrier protein methyl ester hydrolase | H2O + O-[S-(6-methoxycarbonylhexanoyl)pantetheine-4'-phosphoryl]-L-serine(1-) residue <-> Methanol + 7-Hydroxy-7-oxoheptanoyl-[acyl-carrier protein] | cytosol_0 | 3.1.1.85 | ACZ81_RS19470 | -

Subsystem: Biotin metabolism